CA2 (SystemsBioinformatics/pub-data): Cysteine Metabolism
Organism: an organism or community that the file does not name
12 reactions and 16 genes.
The model file names no subsystems; reactions are grouped by the subsystem or pathway that their identifiers have in BiGG, VMH, KEGG or MetaCyc, so a group may be only a fragment of its pathway.

1. Alanyl aminopeptidase (cys-gly), EC 3.4.13.18
   H2O + Cys-Gly → L-Cysteine + Glycine  (cytosol)
   Genes: BP0869 or BP1799 or BP2421
   Note: BioCyc: META:RXN-6622
BioPath Reaction: RXN00091
MetaNetX (MNX) Equation: MNXR718
RHEA: 28783;28784;28785;28786
KEGG Reaction: R00899

2. Cysteine Desulfhydrase, EC 4.4.1.8
   H2O + L-Cysteine → Ammonium + Pyruvate + Hydrogen sulfide  (cytosol)
   Genes: BP0815
   Note: MetaNetX (MNX) Equation: MNXR82085

3. Cysteine synthase, EC 2.5.1.65
   O-Acetyl-L-serine + Hydrogen sulfide → H+ + L-Cysteine + Acetate  (cytosol)
   Genes: BP0958
   Note: BioCyc: META:ACSERLY-RXN
BioPath Reaction: RXN00245
MetaNetX (MNX) Equation: MNXR30965
KEGG Reaction: R00897
RHEA: 14829;14830;14831;14832
UniPathway Reaction: UCR00897;UER00200

4. Cysteine desulfurase
   L-Cysteine → L-Alanine + Sulfur  (cytosol)
   Genes: BP1799
   Note: MetaNetX (MNX) Equation: MNXR82086

5. Sulfate adenyltransferase, EC 2.7.7.4
   ATP + H2O + GTP + Sulfate → Phosphate + Diphosphate + GDP + Adenosine 5'-phosphosulfate  (cytosol)
   Genes: BP0970A or BP2433 or BP3611
   Note: MetaNetX (MNX) Equation: MNXR69878

6. Adenylyl-sulfate kinase, EC 2.7.1.25
   ATP + Adenosine 5'-phosphosulfate → ADP + H+ + 3'-Phosphoadenylyl sulfate  (cytosol)
   Genes: BP0970A or BP1467
   Note: BioCyc: META:ADENYLYLSULFKIN-RXN
BioPath Reaction: RXN01225
MetaNetX (MNX) Equation: MNXR513
KEGG Reaction: R00509
RHEA: 24152;24153;24154;24155
UniPathway Reaction: UCR00509;UER00205

7. Phosphoadenylyl-sulfate reductase (thioredoxin), EC 1.8.4.8
   3'-Phosphoadenylyl sulfate + Reduced thioredoxin → 2 H+ + Adenosine 3',5'-bisphosphate + Sulfite + Oxidized thioredoxin  (cytosol)
   Genes: BP1263 or BP1713
   Note: BioCyc: META:1.8.4.8-RXN
KEGG Reaction: R02021
UniPathway Reaction: UCR02021;UER00206
MetaNetX (MNX) Equation: MNXR83571

8. 3',5'-bisphosphate nucleotidase, EC 3.1.3.7
   H2O + Adenosine 3',5'-bisphosphate → Phosphate + AMP  (cytosol)
   Note: RHEA: 10040;10041;10042;10043
BioCyc: META:325-BISPHOSPHATE-NUCLEOTIDASE-RXN
MetaNetX (MNX) Equation: MNXR965
KEGG Reaction: R00188

9. Phosphoadenylyl-sulfate reductase (glutaredoxin), EC 1.8.4.8
   3'-Phosphoadenylyl sulfate + Glutaredoxin (reduced) → 2 H+ + Adenosine 3',5'-bisphosphate + Sulfite + Glutaredoxin (oxidized)  (cytosol)
   Genes: BP0605 or BP0680
   Note: MetaNetX (MNX) Equation: MNXR83572

10. Serine O-acetyltransferase, EC 2.3.1.30
   Acetyl-CoA + L-Serine ⇌ CoA + O-Acetyl-L-serine  (cytosol)
   Genes: BP0092 or BP1972
   Note: BioCyc: META:SERINE-O-ACETTRAN-RXN
BioPath Reaction: RXN01325
MetaNetX (MNX) Equation: MNXR4808
KEGG Reaction: R00586
RHEA: 24560;24561;24562;24563
UniPathway Reaction: UCR00586;UER00199

11. O-acetyl-L-serine sulfhydrylase, EC 2.5.1.47
   O-Acetyl-L-serine + Thiosulfate → Acetate + S-Sulfo-L-cysteine  (cytosol)
   Genes: BP0958 or BP1400
   Note: RHEA: 30891;30892;30893;30894
BioCyc: META:SULFOCYS-RXN
MetaNetX (MNX) Equation: MNXR1354
KEGG Reaction: R03132

12. S-sulfo-L-cysteine sulfite lyase
   S-Sulfo-L-cysteine + 2 Reduced glutathione → H+ + Sulfite + L-Cysteine + Oxidized glutathione  (cytosol)
   Note: MetaNetX (MNX) Equation: MNXR84176

Genes: BP0970A, BP1467, BP0869, BP1799, BP2421, BP0815, BP0958, BP1263, BP1713, BP0605, BP0680, BP2433, BP3611, BP0092, BP1972, BP1400